n-Phenylalkanoic acid degradation in Pseudomonas putida KT2440
Subsystem of Pseudomonas putida KT2440 SEED model (ModelSEED/ProjectNotebooks), a genome-scale metabolic model of Pseudomonas putida KT2440. It holds 8 reactions and 14 genes.

1. Hexanoyl-CoA:acetyl-CoA C-acyltransferase, EC 2.3.1.16
   Acetyl-CoA + Hexanoyl-CoA <=> CoA + 3-Oxooctanoyl-CoA  (cytosol)
   Genes: (peg.2031) or (peg.2116) or (peg.3325) or (peg.3714) or (peg.575)

2. Lauroyl-CoA:acetyl-CoA C-acyltransferase, EC 2.3.1.16
   Acetyl-CoA + Lauroyl-CoA <=> CoA + 3-Oxotetradecanoyl-CoA  (cytosol)
   Genes: (peg.2031) or (peg.2116) or (peg.3325) or (peg.3714) or (peg.575)

3. Palmitate:CoA ligase (AMP-forming), EC 6.2.1.3
   ATP + CoA + H+ + Palmitate => PPi + AMP + Palmitoyl-CoA  (cytosol)
   Genes: (peg.2018) or (peg.2683) or (peg.2740) or (peg.3426) or (peg.4019) or (peg.4488 and peg.4489)

4. myristoyl-CoA:acetylCoA C-myristoyltransferase, EC 2.3.1.16
   Acetyl-CoA + Myristoyl-CoA <=> CoA + 3-Oxopalmitoyl-CoA  (cytosol)
   Genes: (peg.2031) or (peg.2116) or (peg.3325) or (peg.3714) or (peg.575)

5. Acetyl-CoA:acetyl-CoA C-acetyltransferase, EC 2.3.1.9
   Acetyl-CoA + Butyryl-CoA <=> CoA + 3-Oxohexanoyl-CoA  (cytosol)
   Genes: (peg.2031) or (peg.2116) or (peg.2194) or (peg.3325) or (peg.3714) or (peg.4575) or (peg.575)

6. Decanoyl-CoA:acetyl-CoA C-acyltransferase, EC 2.3.1.16
   Acetyl-CoA + Decanoyl-CoA <=> CoA + 3-Oxododecanoyl-CoA  (cytosol)
   Genes: (peg.2031) or (peg.2116) or (peg.3325) or (peg.3714) or (peg.575)

7. Acetyl-CoA:acetyl-CoA C-acetyltransferase, EC 2.3.1.9
   2 Acetyl-CoA <=> CoA + Acetoacetyl-CoA  (cytosol)
   Genes: (peg.2031) or (peg.2116) or (peg.2194) or (peg.3325) or (peg.3714) or (peg.4575) or (peg.575)

8. Octanoyl-CoA:acetyl-CoA C-acyltransferase, EC 2.3.1.16
   Acetyl-CoA + Octanoyl-CoA <=> CoA + 3-Oxodecanoyl-CoA  (cytosol)
   Genes: (peg.2031) or (peg.2116) or (peg.3325) or (peg.3714) or (peg.575)